One subsystem of AGORA2 Fusobacterium nucleatum subsp nucleatum ATCC 23726, a genome-scale metabolic model of Fusobacterium nucleatum subsp nucleatum ATCC 23726, version 2.01: 3 reactions and 1 gene.

1. 3-Hydroxy-OPC4-CoA :NAD+ Oxidoreductase
   3-Hydroxy-OPC4-CoA + NAD+ <-> 3-Oxo-OPC4-CoA + H+ + NADH  (cytosol)
   Genes: C4N14_RS07085

2. 3-Hydroxy-OPC6-CoA:NAD+ Oxidoreductase
   3-Hydroxy-OPC6-CoA + NAD+ <-> 3-Oxo-OPC6-CoA + H+ + NADH  (cytosol)
   Genes: C4N14_RS07085

3. 3-Hydroxy-OPC8-CoA:NAD+ Oxidoreductase
   3-Hydroxy-OPC8-CoA + NAD+ <-> 3-Oxo-OPC8-CoA + H+ + NADH  (cytosol)
   Genes: C4N14_RS07085

Subsystem: Fatty acid biosynthesis